One carbon pool by folate - Thermoanaerobacter sp. RKWS2
KEGG pathway thez00670
Organism: Thermoanaerobacter sp. RKWS2 (Prokaryotes > Bacteria > Clostridia > Thermoanaerobacter)
Genes are placed on KEGG's reference pathway by orthology. The organism may not use every step.
Only part of this genome's gene assignments is listed here.
Class: Metabolism > Metabolism of cofactors and vitamins

C1-unit interconversion, prokaryotes (module M00140, partly present)
1. Tetrahydrofolate <=> 5,10-Methylenetetrahydrofolate. 5,10-Methylenetetrahydrofolate + Glycine + H2O <=> Tetrahydrofolate + L-Serine (R00945, EC 2.1.2.1). Catalysed by glycine hydroxymethyltransferase: OEI98_002324.
2. 5,10-Methylenetetrahydrofolate <=> 5,10-Methenyltetrahydrofolate. Reaction R01220.
3. 5,10-Methenyltetrahydrofolate <=> 10-Formyltetrahydrofolate. Reaction R01655.
4. 10-Formyltetrahydrofolate <=> Tetrahydrofolate. Tetrahydrofolate + Formate + ATP <=> ADP + Orthophosphate + 10-Formyltetrahydrofolate (R00943, EC 6.3.4.3). Catalysed by formate--tetrahydrofolate ligase: OEI98_002553.

Further reactions
  L-Methionine => S-Adenosyl-L-methionine. Orthophosphate + Diphosphate + S-Adenosyl-L-methionine <=> ATP + L-Methionine + H2O (R00177, EC 2.5.1.6). Catalysed by S-adenosylmethionine synthetase: metK (OEI98_000536).
  Tetrahydrofolate <=> 5,10-Methylenetetrahydrofolate. [Protein]-S8-aminomethyldihydrolipoyllysine + Tetrahydrofolate <=> Dihydrolipoylprotein + 5,10-Methylenetetrahydrofolate + Ammonia (R04125, EC 2.1.2.10). Catalysed by glycine cleavage system T protein (aminomethyltransferase): gcvT (OEI98_000311).
  5,10-Methenyltetrahydrofolate => Folinic acid. Folinic acid <=> 5,10-Methenyltetrahydrofolate + H2O (R02300, EC 2.1.2.10). Catalysed by glycine cleavage system T protein (aminomethyltransferase): gcvT.
  Folinic acid => 5,10-Methenyltetrahydrofolate. ATP + Folinic acid + H+ <=> ADP + Orthophosphate + 5,10-Methenyltetrahydrofolate (R02301, EC 6.3.3.2). Catalysed by glutamate formiminotransferase / 5-formyltetrahydrofolate cyclo-ligase: ftcD (OEI98_000496).
  5-Formiminotetrahydrofolate <=> Tetrahydrofolate. 5-Formiminotetrahydrofolate + L-Glutamate <=> Tetrahydrofolate + N-Formimino-L-glutamate (R02287, EC 2.1.2.5). Catalysed by glutamate formiminotransferase / 5-formyltetrahydrofolate cyclo-ligase: ftcD.
  5,10-Methenyltetrahydrofolate => Tetrahydrofolate. 5'-Phosphoribosylglycinamide + 5,10-Methenyltetrahydrofolate + H2O <=> 5'-Phosphoribosyl-N-formylglycinamide + Tetrahydrofolate (R04326, EC 2.1.2.2). Catalysed by phosphoribosylglycinamide formyltransferase 1: purN (OEI98_000669).
  Folinic acid => Tetrahydrofolate. Folinic acid + L-Glutamate <=> Tetrahydrofolate + N-Formyl-L-glutamate (R03189, EC 2.1.2.5). Catalysed by glutamate formiminotransferase / 5-formyltetrahydrofolate cyclo-ligase: ftcD.
  10-Formyltetrahydrofolate <=> Tetrahydrofolate. 10-Formyltetrahydrofolate + 5'-Phosphoribosylglycinamide <=> Tetrahydrofolate + 5'-Phosphoribosyl-N-formylglycinamide (R04325, EC 2.1.2.2). Catalysed by phosphoribosylglycinamide formyltransferase 1: purN.

Other genes on the map
  gcvPA (OEI98_000309): glycine cleavage system P protein (glycine dehydrogenase) subunit 1 [K00282; EC 1.4.4.2]
  lpdA (OEI98_000105): dihydrolipoyl dehydrogenase [K00382; EC 1.8.1.4]
  lpdA (OEI98_001894): dihydrolipoyl dehydrogenase [K00382; EC 1.8.1.4]
  gcvH (OEI98_000106): glycine cleavage system H protein [K02437]
  gcvH (OEI98_000310): glycine cleavage system H protein [K02437]
